Glutamate metabolism in an organism or community that the file does not name
Subsystem of ZS_bin_17_pep (JianfengLiu1/Biohydrogen_GEMs_iMeta), a genome-scale metabolic model of an organism or community that the file does not name. It holds 8 reactions and 6 genes.
The model file names no subsystems; reactions are grouped by the subsystem or pathway that their identifiers have in BiGG, VMH, KEGG or MetaCyc, so a group may be only a fragment of its pathway.

1. Glutaminase, EC 1.4.1.13, 1.4.7.1, 3.5.1.2, 3.5.1.38, 4.3.3.6, 6.3.4.2, 6.3.5.2, 6.3.5.4, 6.3.5.5
   L-Glutamine + H2O → L-Glutamate + Ammonium  (periplasm)
   Genes: ZS_bin_17_GM000405

2. UDP N acetylglucosamine diphosphorylase, EC 2.7.7.23
   N-Acetyl-D-glucosamine 1-phosphate + H+ + UTP ⇌ Diphosphate + UDP-N-acetyl-D-galactosamine  (cytosol)

3. Glutamine synthetase, EC 6.3.1.2
   ATP + L-Glutamate + Ammonium → ADP + L-Glutamine + H+ + Phosphate  (cytosol)
   Genes: ZS_bin_17_GM001560

4. Glutaminase, EC 1.4.1.13, 1.4.7.1, 3.5.1.2, 3.5.1.38, 4.3.3.6, 6.3.4.2, 6.3.5.2, 6.3.5.4, 6.3.5.5
   L-Glutamine + H2O → L-Glutamate + Ammonium  (cytosol)
   Genes: ZS_bin_17_GM000068 or ZS_bin_17_GM001069

5. Glutamate dehydrogenase  NAD, EC 1.4.1.2, 1.4.1.3, 1.4.1.4
   L-Glutamate + H2O + NAD+ ⇌ 2-Oxoglutarate + H+ + NADH + Ammonium  (cytosol)
   Genes: ZS_bin_17_GM000320

6. Glutamate dehydrogenase (NADP), EC 1.4.1.13, 1.4.1.3, 1.4.1.4
   L-Glutamate + H2O + NADP+ ⇌ 2-Oxoglutarate + H+ + NADPH + Ammonium  (cytosol)
   Genes: ZS_bin_17_GM000320

7. Glutamate synthase  NADH2, EC 1.4.1.14
   2-Oxoglutarate + L-Glutamine + H+ + NADH → 2 L-Glutamate + NAD+  (cytosol)
   Genes: ZS_bin_17_GM001231

8. Glutamate synthase (NADPH), EC 1.4.1.13
   2-Oxoglutarate + L-Glutamine + H+ + NADPH → 2 L-Glutamate + NADP+  (cytosol)
   Genes: ZS_bin_17_GM001231

Genes: ZS_bin_17_GM001560, ZS_bin_17_GM000320, ZS_bin_17_GM000068, ZS_bin_17_GM001069, ZS_bin_17_GM000405, ZS_bin_17_GM001231